D-Glutamine and D-glutamate metabolism in Gardnerella vaginalis
Subsystem of 2702.332 (emmamglass/bacterialvaginosis_interactions), a genome-scale metabolic model of Gardnerella vaginalis. It holds 3 reactions and 3 genes.
The model file names no subsystems; reactions are grouped by the subsystem or pathway that their identifiers have in BiGG, VMH, KEGG or MetaCyc, so a group may be only a fragment of its pathway.
The model names genes by KEGG entries, such as gva:HMPREF0424_1100. These are probably homologs, not this organism's own genes.

1. UDP-N-acetylmuramate:L-alanine ligase (ADP-forming) (rxn02286_c), EC 6.3.2.8
   UDP-MurNAc + ATP + L-Alanine → UDP-N-acetylmuramoyl-L-alanine + ADP + Phosphate + H+  (cytosol)
   Genes: gva:HMPREF0424_1100

2. UDP-N-acetylmuramoyl-L-alanine:D-glutamate ligase(ADP-forming) (rxn02008_c), EC 6.3.2.9
   D-Glutamate + UDP-N-acetylmuramoyl-L-alanine + ATP → UDP-N-acetylmuramoyl-L-alanyl-D-glutamate + ADP + Phosphate + H+  (cytosol)
   Genes: gva:HMPREF0424_1103

3. Glutamate Racemase (rxn00193_c), EC 5.1.1.3
   L-Glutamate ⇌ D-Glutamate  (cytosol)
   Genes: gva:HMPREF0424_0440